XR_BR (itsamit/BovineGut): Starch and sucrose metabolism
Organism: an organism or community that the file does not name
26 reactions and 51 genes.
The model file names no subsystems; reactions are grouped by the subsystem or pathway that their identifiers have in BiGG, VMH, KEGG or MetaCyc, so a group may be only a fragment of its pathway.

reaction | equation | compartment | EC | gene rule | PMID
rxn00020_c0br: cellobiose glucohydrolase | CELB + H2O → 2 beta-D-Glucose | c0br | 3.2.1.21 | fig|6666666.1104739.peg.1312 or fig|6666666.1104739.peg.1251 or fig|6666666.1104739.peg.1311 or fig|6666666.1104739.peg.1313 or fig|6666666.1104739.peg.1113 or fig|6666666.1104739.peg.1243 | -
rxn05746_c0br: Maltodextrin glucosidase (maltotriose) | H2O + Amylotriose ⇌ D-Glucose + Maltose | c0br | 2.4.1.8, 3.2.1.20 | fig|6666666.1104739.peg.1279 | -
rxn08127_c0br: Amylomaltase (maltotetraose) | Maltose + Maltotetraose ⇌ D-Glucose + Maltopentaose | c0br | 2.4.1.25, 2.4.1.8, 3.2.1.20 | fig|6666666.1104739.peg.1756 or fig|6666666.1104739.peg.962 | -
rxn08128_c0br: Amylomaltase (maltopentaose) | Maltose + Maltopentaose ⇌ Maltohexaose + D-Glucose | c0br | 2.4.1.25, 2.4.1.8, 3.2.1.20 | fig|6666666.1104739.peg.1756 or fig|6666666.1104739.peg.962 | -
rxn08126_c0br: Amylomaltase (maltotriose) | Maltose + Amylotriose ⇌ D-Glucose + Maltotetraose | c0br | 2.4.1.25, 2.4.1.8, 3.2.1.20 | fig|6666666.1104739.peg.962 or fig|6666666.1104739.peg.1756 | -
rxn00007_c0br: alpha,alpha-Trehalose glucohydrolase | H2O + TRHL ⇌ 2 D-Glucose | c0br | 3.2.1.28 | fig|6666666.1104739.peg.1742 | -
rxn00022_c0br: maltose glucohydrolase | Maltose + H2O → 2 D-Glucose | c0br | 3.2.1.20 | fig|6666666.1104739.peg.1279 or fig|6666666.1104739.peg.1558 or fig|6666666.1104739.peg.1755 or fig|6666666.1104739.peg.1557 or fig|6666666.1104739.peg.1719 | -
rxn01134_c0br: Maltose alpha-D-glucosylmutase | Maltose ⇌ TRHL | c0br | 5.4.99.16 | fig|6666666.1104739.peg.1757 | -
rxn00222_c0br: cellobiose glucohydrolase | H2O + CELB → 2 D-Glucose | c0br | 3.2.1.21, 3.2.1.74 | fig|6666666.1104739.peg.1313 or fig|6666666.1104739.peg.1113 or fig|6666666.1104739.peg.1312 or fig|6666666.1104739.peg.1311 or fig|6666666.1104739.peg.1251 | -
rxn00577_c0br: sucrose phosphate alpha D glucosyltransferase | Phosphate + Sucrose ⇌ D-Fructose + Glucose-1-phosphate | c0br | 2.4.1.7 | fig|6666666.1104739.peg.1863 | -
rxn00695_c0br: ATP alpha D glucose 1 phosphate adenylyltransferase | Glucose-1-phosphate + ATP ⇌ ADPglucose + PPi | c0br | 2.7.7.27 | (fig|6666666.1104739.peg.188) and unknown gene | -
rxn00022_c0pr: maltose glucohydrolase | Maltose + H2O → 2 D-Glucose | c0pr | 3.2.1.20 | fig|6666666.670881.peg.270 or fig|6666666.670881.peg.1724 or fig|6666666.670881.peg.2293 or fig|6666666.670881.peg.115 or fig|6666666.670881.peg.2422 or fig|6666666.670881.peg.2971 or fig|6666666.670881.peg.2295 or fig|6666666.670881.peg.2292 | -
rxn08127_c0pr: Amylomaltase (maltotetraose) | Maltotetraose + Maltose ⇌ Maltopentaose + D-Glucose | c0pr | 2.4.1.25, 2.4.1.8, 3.2.1.20 | fig|6666666.670881.peg.2874 or fig|6666666.670881.peg.1443 | -
rxn06403_c0pr: D-Glucoside glucohydrolase | D-Glucoside + H2O ⇌ ROH + D-Glucose | c0pr | 3.2.1.21 | fig|6666666.670881.peg.1229 | -
rxn08128_c0pr: Amylomaltase (maltopentaose) | Maltose + Maltopentaose ⇌ Maltohexaose + D-Glucose | c0pr | 2.4.1.25, 2.4.1.8, 3.2.1.20 | fig|6666666.670881.peg.1443 or fig|6666666.670881.peg.2874 | -
rxn08126_c0pr: Amylomaltase (maltotriose) | Amylotriose + Maltose ⇌ D-Glucose + Maltotetraose | c0pr | 2.4.1.25, 2.4.1.8, 3.2.1.20 | fig|6666666.670881.peg.2874 or fig|6666666.670881.peg.1443 | -
rxn06094_c0pr: Dextrin 6-alpha-D-glucanohydrolase | Starch + H2O ⇌ Amylose + D-Glucose | c0pr | 3.2.1.33 | fig|6666666.670881.peg.2795 or fig|6666666.670881.peg.2415 or fig|6666666.670881.peg.1207 or fig|6666666.670881.peg.2553 or fig|6666666.670881.peg.2801 | -
rxn00007_c0pr: alpha,alpha-Trehalose glucohydrolase | TRHL + H2O ⇌ 2 D-Glucose | c0pr | 3.2.1.28 | fig|6666666.670881.peg.2421 | -
rxn00020_c0pr: cellobiose glucohydrolase | CELB + H2O → 2 beta-D-Glucose | c0pr | 3.2.1.21 | fig|6666666.670881.peg.2057 or fig|6666666.670881.peg.2910 or fig|6666666.670881.peg.2853 or fig|6666666.670881.peg.2040 or fig|6666666.670881.peg.2420 or fig|6666666.670881.peg.422 or fig|6666666.670881.peg.2814 or fig|6666666.670881.peg.2709 or fig|6666666.670881.peg.2775 or fig|6666666.670881.peg.1909 or fig|6666666.670881.peg.1233 or fig|6666666.670881.peg.1229 | -
rxn01008_c0pr: UDPglucuronate 4-epimerase | UDPglucuronate ⇌ UDPgalacturonate | c0pr | 5.1.3.6 | fig|6666666.670881.peg.1298 | -
rxn01215_c0pr: 3 phospho D glyceroyl phosphate alpha D glucose 1 phosphate 6 phosphotransferase | H+ + Glucose-1-phosphate + 1,3-Bisphospho-D-glycerate ⇌ 3-Phosphoglycerate + alpha-D-glucose-1,6-biphosphate | c0pr | 2.7.1.106 | fig|6666666.670881.peg.1269 | -
rxn01967_c0pr: beta-D-Glucose 1-phosphate 1,6-phosphomutase | beta-D-Glucose 1-phosphate ⇌ beta-D-Glucose 6-phosphate | c0pr | 5.4.2.6 | fig|6666666.670881.peg.1883 or fig|6666666.670881.peg.1883 | -
rxn02760_c0pr: Sucrose 6-phosphate fructohydrolase | 6-Phosphosucrose + H2O ⇌ D-glucose-6-phosphate + D-Fructose | c0pr | 3.2.1.26 | fig|6666666.670881.peg.2873 | -
rxn00702_c0pr: CTP alpha D glucose 1 phosphate cytidylyltransferase | CTP + Glucose-1-phosphate ⇌ CDP-glucose + PPi | c0pr | 2.7.7.33 | fig|6666666.670881.peg.441 | -
rxn00222_c0pr: cellobiose glucohydrolase | H2O + CELB → 2 D-Glucose | c0pr | 3.2.1.21, 3.2.1.74 | fig|6666666.670881.peg.2814 or fig|6666666.670881.peg.2709 or fig|6666666.670881.peg.2775 or fig|6666666.670881.peg.1909 or fig|6666666.670881.peg.1233 or fig|6666666.670881.peg.2057 or fig|6666666.670881.peg.2910 or fig|6666666.670881.peg.2853 or fig|6666666.670881.peg.2420 or fig|6666666.670881.peg.2040 or fig|6666666.670881.peg.422 or fig|6666666.670881.peg.1229 | -
rxn00700_c0pr: GTP:alpha-D-glucose-1-phosphate guanylyltransferase | GTP + Glucose-1-phosphate ⇌ GDP-glucose + PPi | c0pr | 2.7.7.34 | fig|6666666.670881.peg.1377 | -

Genes: fig|6666666.1104739.peg.1279, fig|6666666.1104739.peg.1558, fig|6666666.1104739.peg.1755, fig|6666666.1104739.peg.1557, fig|6666666.1104739.peg.1719, fig|6666666.1104739.peg.1756, fig|6666666.1104739.peg.962, fig|6666666.1104739.peg.1757, fig|6666666.1104739.peg.188, fig|6666666.1104739.peg.1312, fig|6666666.1104739.peg.1251, fig|6666666.1104739.peg.1311, fig|6666666.1104739.peg.1313, fig|6666666.1104739.peg.1113, fig|6666666.1104739.peg.1243, fig|6666666.1104739.peg.1742, fig|6666666.1104739.peg.1863, fig|6666666.670881.peg.270, fig|6666666.670881.peg.1724, fig|6666666.670881.peg.2293, fig|6666666.670881.peg.115, fig|6666666.670881.peg.2422, fig|6666666.670881.peg.2971, fig|6666666.670881.peg.2295, fig|6666666.670881.peg.2292, fig|6666666.670881.peg.2874, fig|6666666.670881.peg.1443, fig|6666666.670881.peg.1229, fig|6666666.670881.peg.2057, fig|6666666.670881.peg.2910, fig|6666666.670881.peg.2853, fig|6666666.670881.peg.2040, fig|6666666.670881.peg.2420, fig|6666666.670881.peg.422, fig|6666666.670881.peg.2814, fig|6666666.670881.peg.2709, fig|6666666.670881.peg.2775, fig|6666666.670881.peg.1909, fig|6666666.670881.peg.1233, fig|6666666.670881.peg.1298, fig|6666666.670881.peg.1269, fig|6666666.670881.peg.1883, fig|6666666.670881.peg.2873, fig|6666666.670881.peg.441, fig|6666666.670881.peg.2795, fig|6666666.670881.peg.2415, fig|6666666.670881.peg.1207, fig|6666666.670881.peg.2553, fig|6666666.670881.peg.2801, fig|6666666.670881.peg.2421, fig|6666666.670881.peg.1377